A KEGG organism pathway
Organism: Roseomonas cutis (Prokaryotes > Bacteria > Alphaproteobacteria > Roseomonas)
Genes are placed on KEGG's reference pathway by orthology. The organism may not use every step.
Only part of this genome's gene assignments is listed here.

Reaction sequence 1 (genes listed for only part of it)
1) D-Fructose 6-phosphate => D-Glucosamine 6-phosphate. Reaction R00768.
2) D-Glucosamine 6-phosphate => alpha-D-Glucosamine 1-phosphate. Reaction R02060.
3) alpha-D-Glucosamine 1-phosphate => N-Acetyl-alpha-D-glucosamine 1-phosphate. Acetyl-CoA + alpha-D-Glucosamine 1-phosphate <=> CoA + N-Acetyl-alpha-D-glucosamine 1-phosphate (R05332, EC 2.3.1.157). Catalysed by bifunctional UDP-N-acetylglucosamine pyrophosphorylase / glucosamine-1-phosphate N-acetyltransferase: glmU (LPC08_07470).
4) N-Acetyl-alpha-D-glucosamine 1-phosphate => UDP-N-acetyl-alpha-D-glucosamine. UTP + N-Acetyl-alpha-D-glucosamine 1-phosphate <=> Diphosphate + UDP-N-acetyl-alpha-D-glucosamine (R00416, EC 2.7.7.23). Catalysed by bifunctional UDP-N-acetylglucosamine pyrophosphorylase / glucosamine-1-phosphate N-acetyltransferase: glmU.

Name of this pathway: Biosynthesis of nucleotide sugars - Roseomonas cutis
KEGG pathway rcd01250
Class: Pathway map

Modules complete in this genome
- UDP-GlcNAc biosynthesis, prokaryotes, Fru-6P => UDP-GlcNAc (M00909)
- UDP-MurNAc biosynthesis, Fru-6P => UDP-MurNAc (M00995)
